Vitamin B6 metabolism in an organism or community that the file does not name
Subsystem of Balneolota (hariszaf/metabolic_toy_model), a genome-scale metabolic model of an organism or community that the file does not name. It holds 7 reactions and 7 genes.
The model file names no subsystems; reactions are grouped by the subsystem or pathway that their identifiers have in BiGG, VMH, KEGG or MetaCyc, so a group may be only a fragment of its pathway.

- 1-deoxy-D-xylulose5-phosphate + 3-Amino-2-oxopropyl phosphate → 2 H2O + Phosphate + H+ + Pyridoxine phosphate in the cytosol. pyridoxine 5'-phosphate synthase (EC 2.6.99.2), encoded by ENSB:xhYKYrXCAb_6M2N.
- O2 + Pyridoxine phosphate → Pyridoxal phosphate + H2O2 in the cytosol. Pyridoxine 5-phosphate:oxygen oxidoreductase (deaminating) (EC 1.4.3.5), encoded by ENSB:sawCidbrPLiQiQ6.
- H2O + Pyridoxal phosphate → Phosphate + Pyridoxal in the cytosol. pyridoxal-5'-phosphate phosphohydrolase (EC 3.1.3.74), encoded by ENSB:-OcqP7v4svzO0ys.
- H2O + O2 + Pyridoxamine phosphate → NH3 + Pyridoxal phosphate + H2O2 in the cytosol. Pyridoxamine-5'-phosphate:oxygen oxidoreductase (deaminating) (EC 1.4.3.5), encoded by ENSB:sawCidbrPLiQiQ6.
- NAD + 4-(Phosphonooxy)-threonine ⇌ NADH + H+ + 2-Amino-3-oxo-4-phosphonooxybutyrate in the cytosol. NAD-dependent threonine 4-phosphate dehydrogenase (EC 1.1.1.262), encoded by ENSB:9DS7Kv2LNOsAXxv.
- H2O + 4-(Phosphonooxy)-threonine → Phosphate + 4-Hydroxy-L-threonine in the cytosol. O-Phospho-4-hydroxy-L-threonine phospho-lyase (adding water) (EC 4.2.3.1), encoded by ENSB:ba436PI4HEfKTiH or ENSB:BTLoKEeLumJABqV.
- 2-Oxoglutarate + 4-(Phosphonooxy)-threonine ⇌ L-Glutamate + 2-Oxo-3-hydroxy-4-phosphobutanoate in the cytosol. O-Phospho-4-hydroxy-L-threonine:2-oxoglutarate aminotransferase (EC 2.6.1.52), encoded by ENSB:RIwAVS9tUDM4TKU.

Genes: ENSB:xhYKYrXCAb_6M2N, ENSB:sawCidbrPLiQiQ6, ENSB:9DS7Kv2LNOsAXxv, ENSB:-OcqP7v4svzO0ys, ENSB:ba436PI4HEfKTiH, ENSB:BTLoKEeLumJABqV, ENSB:RIwAVS9tUDM4TKU